SRR9274664.asm1 (Gibbons-Lab/2021_microbiome_course_data): Lysine metabolism
Organism: an organism or community that the file does not name
5 reactions and 1 gene.
The model file names no subsystems; reactions are grouped by the subsystem or pathway that their identifiers have in BiGG, VMH, KEGG or MetaCyc, so a group may be only a fragment of its pathway.

1. Cadaverine aminotranferase
   1,5-Diaminopentane + 2-Oxoglutarate => L-Glutamate + H2O + H+ + Piperideine  (cytosol)

2. 5-aminopentanoate:2-oxoglutarate aminotransferase, EC 2.6.1.48
   5-Aminopentanoate + 2-Oxoglutarate <=> L-Glutamate + 5-Oxopentanoate  (cytosol)
   Genes: k141_9_506

3. Glutarate-semialdehyde:NAD+ oxidoreductase, EC 1.2.1.20
   H2O + NAD+ + 5-Oxopentanoate <=> Glutarate + 2 H+ + NADH  (cytosol)

4. Glutarate hydroxylase
   2-Oxoglutarate + Glutarate + O2 => (S)-2-Hydroxyglutarate + CO2 + Succinate  (cytosol)

5. Piperideine dehydrogenase, EC 1.5.1
   2 H2O + NAD+ + Piperideine => 5-Aminopentanoate + H+ + NADH  (cytosol)